One subsystem of Streptomyces_coelicolor_A3(2)_SEED_model (yw595/SEED), a genome-scale metabolic model of Streptomyces coelicolor A3(2): 5 reactions and 9 genes.

1. acetyl-CoA:enzyme N6-(dihydrolipoyl)lysine S-acetyltransferase, EC 2.3.1.12
   Acetyl-CoA + Dihydrolipoamide <-> CoA + S-Acetyldihydrolipoamide  (cytosol)
   Genes: (peg.1235) or (peg.7057)

2. 2-(alpha-Hydroxyethyl)thiamine diphosphate:lipoamide, EC 1.2.4.1
   Lipoamide + 2-Hydroxyethyl-ThPP <-> TPP + S-Acetyldihydrolipoamide  (cytosol)
   Genes: (peg.2336) or (peg.7058)

3. pyruvate:thiamin diphosphate acetaldehydetransferase, EC 1.2.4.1
   Pyruvate + TPP + H+ -> CO2 + 2-Hydroxyethyl-ThPP  (cytosol)
   Genes: (peg.2336) or (peg.5464 and peg.5465) or (peg.7058)

4. Acetaldehyde:NAD+ oxidoreductase, EC 1.2.1.5
   H2O + NAD + Acetaldehyde -> NADH + Acetate + 2 H+  (cytosol)
   Genes: (peg.1141) or (peg.4868)

5. Acetyl phosphate phosphohydrolase, EC 3.6.1.7
   H2O + Acetylphosphate -> Phosphate + Acetate + 2 H+  (cytosol)
   Genes: peg.5529

Genes: peg.2336, peg.5464, peg.5465, peg.7058, peg.1235, peg.7057, peg.1141, peg.4868, peg.5529

Subsystem: Pyruvate metabolism II: acetyl-CoA, acetogenesis from pyruvate